Pathway: Lysosome - Lactiplantibacillus plantarum ST-III
KEGG pathway lps04142
Organism: Lactiplantibacillus plantarum ST-III (Prokaryotes > Bacteria > Bacilli > Lactiplantibacillus)
Derived from the reference map by orthology, which does not show that the pathway is active here.
Class: Cellular Processes > Transport and catabolism

## Genes
  LPST_C2120: integral membrane protein [K24915]
  LPST_C2361: ferrochelatase [K24915]
  LPST_C2549: integral membrane protein [K24915]
  LPST_C2976: hypothetical protein [K12373; EC 3.2.1.52]
